1121088.10 (emmamglass/ProbioticsAndWomensHealth): Glyoxylate and dicarboxylate metabolism
Organism: Heyndrickxia coagulans DSM 1 = ATCC 7050
10 reactions and 21 genes.
The model file names no subsystems; reactions are grouped by the subsystem or pathway that their identifiers have in BiGG, VMH, KEGG or MetaCyc, so a group may be only a fragment of its pathway.
Gene identifiers with a prefix, such as aae:aq_1342, appear to be sequence matches in KEGG and can belong to other species.

1. Phosphoglycolate Phosphatase, Glyoxysomal, EC 3.1.3.18
   2-Phosphoglycolate + H2O -> Phosphate + Glycolate  (cytosol)
   Genes: aae:aq_1342 or aht:ANTHELSMS3_04513

2. (S)-2-Hydroxy-Acid Oxidase, EC 1.1.3.15
   Glycolate + O2 -> H2O2 + Glyoxalate  (cytosol)
   Genes: sted:SPTER_38520 or bcoa:BF29_823 or bcoa:BF29_824

3. ICL, EC 4.1.3.1
   D-threo-Isocitric acid <-> Succinate + Glyoxalate  (cytosol)
   Genes: bcoa:BF29_1841

4. 2-Keto-4-Hydroxyglutaric Aldolase, EC 4.1.3.16, 4.1.3.42
   4-Hydroxy-2-oxoglutarate <-> Pyruvate + Glyoxalate  (cytosol)
   Genes: bcoa:BF29_1339

5. Glyoxylate Reductase (Nadp+), EC 1.1.1.26, 1.1.1.79
   NADP + Glycolate <-> NADPH + Glyoxalate + H+  (cytosol)
   Genes: bcoa:BF29_2669

6. (3R)-3-Hydroxybutanoyl-CoA hydro-lyase, EC 4.2.1.55
   (R)-3-Hydroxybutanoyl-CoA <-> Crotonyl-CoA + H2O  (cytosol)
   Genes: palb:EJC50_19550

7. Nad+ Oxidoreductase, EC 1.17.1.9, 1.2.1.2
   NAD + Formate -> NADH + CO2  (cytosol)
   Genes: bcoa:BF29_1375 or bcoa:BF29_1083

8. Aminomethyltransferase, EC 1.4.4.2, 1.8.1.4, 2.1.2.10
   NAD + Glycine + Tetrahydrofolate <-> 5-10-Methylenetetrahydrofolate + NADH + CO2 + NH3  (cytosol)
   Genes: bck:BCO26_1682 or bcoa:BF29_694 or bcoa:BF29_9 or bcoa:BF29_1303 or bck:BCO26_1683 or bcoa:BF29_737 or bcoa:BF29_427

9. Glycolaldehyde Dehydrogenase, EC 1.2.1.21
   Glycolaldehyde + H2O + NAD -> NADH + 2 H+ + Glycolate  (cytosol)
   Genes: bag:Bcoa_0394

10. CAT, EC 1.11.1.21, 1.11.1.6
   2 H2O2 -> 2 H2O + O2  (cytosol)
   Genes: rsa:RSal33209_0845 or bcoa:BF29_1320

Genes: sted:SPTER_38520, bcoa:BF29_823, bcoa:BF29_824, aae:aq_1342, aht:ANTHELSMS3_04513, palb:EJC50_19550, bcoa:BF29_1375, bcoa:BF29_1083, bck:BCO26_1682, bcoa:BF29_694, bcoa:BF29_9, bcoa:BF29_1303, bck:BCO26_1683, bcoa:BF29_737, bcoa:BF29_427, bag:Bcoa_0394, bcoa:BF29_1841, rsa:RSal33209_0845, bcoa:BF29_1320, bcoa:BF29_1339, bcoa:BF29_2669